A KEGG organism pathway
Organism: Mycolicibacterium neoaurum VKM Ac-1815D (Prokaryotes > Bacteria > Actinomycetota > Mycolicibacterium)
The steps and any description are KEGG's general ones. This genome's genes are matched to them by orthology.

Reactions
* Chorismate <=> Isochorismate (R01717, EC 5.4.4.2). Catalysed by isochorismate synthase: D174_08685.
* 2,3-Dihydroxybenzoate => Enterochelin. 6 ATP + 3 2,3-Dihydroxybenzoate + 3 L-Serine <=> Enterochelin + 6 AMP + 6 Diphosphate (R07644, EC 6.3.2.14). Catalysed by enterobactin synthetase component D / holo-[acyl-carrier protein] synthase: D174_11585.

Other genes on the map
* D174_18815: enterobactin synthase subunit E [K04787; EC 6.3.2.-]
* D174_18810: peptide synthetase [K04788]
* D174_18790: peptide synthetase [K04789]
* D174_18800: beta-ketoacyl synthase [K04790]
* D174_18795: polyketide synthase [K04791]
* D174_18785: peptide synthetase [K04792]
* D174_18780: lysine 6-monooxygenase [K04793]

The pathway described above: Biosynthesis of siderophore group nonribosomal peptides - Mycolicibacterium neoaurum VKM Ac-1815D
KEGG pathway mne01053
Class: Metabolism > Metabolism of terpenoids and polyketides
